UDP-N-acetyl-D-glucosamine biosynthesis II in an organism or community that the file does not name
Subsystem of iHol (Cecilio8422/iHol_GSMM), a genome-scale metabolic model of an organism or community that the file does not name. It holds 4 reactions and 5 genes.

reaction | equation | compartment | EC | gene rule | PMID
L-GLN-FRUCT-6-P-AMINOTRANS-RXN | D-fructose-6-phosphate + L-glutamine -> D-glucosamine-6-phosphate + L-glutamate | cytosol | 2.6.1.16 | Rhimi1_1_289726 | -
GLUCOSAMINEPNACETYLTRANS-RXN | acetyl-CoA + D-glucosamine-6-phosphate -> CoA + N-acetyl-D-glucosamine-6-phosphate + H+ | cytosol | 2.3.1.4 | Rhimi1_1_308607 and Rhimi1_1_200040 | -
PHOSACETYLGLUCOSAMINEMUT-RXN | N-acetyl-D-glucosamine-6-phosphate -> N-acetyl-glucosamine-1-phosphate | cytosol | 5.4.2.3 | Rhimi1_1_198361 | -
NAG1P-URIDYLTRANS-RXN | N-acetyl-glucosamine-1-phosphate + H+ + UTP -> diphosphate + UDP-alpha-N-acetyl-D-glucosamine | cytosol | 2.7.7.23 | Rhimi1_1_212846 | -